Cardiolipin Biosynthesis CL(20:3(11Z,14Z,17Z)/18:2(9Z,12Z)/18:2(9Z,12Z)/14:0) (SMP0324694)

Organism: Mus musculus
Category: Metabolite Pathway / Metabolic

Description
Cardiolipin (CL) is an important component of the inner mitochondrial membrane where it constitutes about 20% of the total lipid composition. It is essential for the optimal function of numerous enzymes that are involved in mitochondrial energy metabolism (Wikipedia). Cardiolipin biosynthesis occurs mainly in the mitochondria, but there also exists an alternative synthesis route for CDP-diacylglycerol that takes place in the endoplasmic reticulum. This second route may supplement this pathway. All membrane-localized enzymes are coloured dark green in the image. First, dihydroxyacetone phosphate (or glycerone phosphate) from glycolysis is used by the cytosolic enzyme glycerol-3-phosphate dehydrogenase [NAD(+)] to synthesize sn-glycerol 3-phosphate. Second, the mitochondrial outer membrane enzyme glycerol-3-phosphate acyltransferase esterifies an acyl-group to the sn-1 position of sn-glycerol 3-phosphate to form 1-acyl-sn-glycerol 3-phosphate (lysophosphatidic acid or LPA). Third, the enzyme 1-acyl-sn-glycerol-3-phosphate acyltransferase converts LPA into phosphatidic acid (PA or 1,2-diacyl-sn-glycerol 3-phosphate) by esterifying an acyl-group to the sn-2 position of the glycerol backbone. PA is then transferred to the inner mitochondrial membrane to continue cardiolipin synthesis. Fourth, magnesium-dependent phosphatidate cytidylyltransferase catalyzes the conversion of PA into CDP-diacylglycerol. Fifth, CDP-diacylglycerol--glycerol-3-phosphate 3-phosphatidyltransferase synthesizes phosphatidylglycerophosphate (PGP). Sixth, phosphatidylglycerophosphatase and protein-tyrosine phosphatase dephosphorylates PGP to form phosphatidylglycerol (PG). Last, cardiolipin synthase catalyzes the synthesis of cardiolipin by transferring a phosphatidyl group from a second CDP-diacylglycerol to PG. It requires a divalent metal cation cofactor.

Reactions among these elements
1. Dihydroxyacetone phosphate + NADH => Glycerol 3-phosphate + NAD; catalyst: Glycerol-3-phosphate dehydrogenase [NAD(+)], cytoplasmic (Gpd1)

Proteins
Glycerol-3-phosphate dehydrogenase [NAD(+)], cytoplasmic (Gpd1, P13707); Glycerol-3-phosphate dehydrogenase [NAD(+)], cytoplasmic (Gpd1, Q5DTS5); 1-Acyl-sn-glycerol-3-phosphate acyltransferase epsilon (Agpat5, Q9D1E8); 1-acyl-sn-glycerol-3-phosphate acyltransferase epsilon (Agpat5, Q8CGN6); Phosphatidate cytidylyltransferase 2 (Cds2, Q99L43); Phosphatidate cytidylyltransferase 2 (Cds2, Q6NSU1); CDP-diacylglycerol--glycerol-3-phosphate 3-phosphatidyltransferase, mitochondrial (Pgs1, Q8BHF7); CDP-diacylglycerol--glycerol-3-phosphate 3-phosphatidyltransferase, mitochondrial (Pgs1, Q8R4R7); Phosphatidylglycerophosphatase and protein-tyrosine phosphatase 1 (Ptpmt1, Q66GT5); Phosphatidylglycerophosphatase and protein-tyrosine phosphatase 1 (Ptpmt1, Q9D622); Glycerol-3-phosphate acyltransferase; Cardiolipin synthase

Genes in the diagram
Gpam, Crls1

Metabolites
Coenzyme A; Cytidine monophosphate; Cytidine triphosphate; Dihydroxyacetone phosphate; Eicosatrienoyl-CoA; Glycerol 3-phosphate; Hydrogen Ion; Linoleoyl-CoA; NAD; NADH; PG(16:0/16:0); Phosphate; Pyrophosphate; Water

References
PMID 3027100, PMID 3755721, PMID 3015943, PMID 1721057, PMID 16682971, PMID 16141072